AGORA2 Pseudomonas aeruginosa MRW44 1: Pentose phosphate pathway
Organism: Pseudomonas aeruginosa MRW44 1
19 reactions and 26 genes.
Reactions are grouped by the subsystem they have in other AGORA2 strains.

reaction | equation | compartment | EC | gene rule | PMID
Deoxyribokinase | ATP + 2-deoxy-D-ribose → 2-deoxy-D-ribose 5-phosphate(2-) + ADP + H+ | cytoplasm | 2.7.1.15 | WP_003113483.1 or A542_RS0127330 | -
Sedoheptulose 1,7-bisphosphate D-glyceraldehyde-3-phosphate-lyase | Sedoheptulose 1,7-bisphosphate ⇌ Dihydroxyacetone phosphate + D-Erythrose 4-phosphate | cytoplasm | 4.1.2.13 | A542_RS0120865 | -
Transaldolase | Glyceraldehyde 3-phosphate + Sedoheptulose 7-phosphate ⇌ D-Erythrose 4-phosphate + D-Fructose 6-phosphate | cytoplasm | 2.2.1.2 | 1198629.3.1117_41.peg | -
Transketolase | D-Erythrose 4-phosphate + D-xylulose 5-phosphate(2-) ⇌ D-Fructose 6-phosphate + Glyceraldehyde 3-phosphate | cytoplasm | 2.2.1.1 | 1198629.3.4211_42.peg | -
D-xylulose-5-phosphate:thiamin diphosphate glycolaldehydetransferase | H+ + Thiamine diphosphate + D-xylulose 5-phosphate(2-) ⇌ alpha,beta-Dihydroxyethyl-ThDP + Glyceraldehyde 3-phosphate | cytoplasm | - | WP_003102816.1 | -
Transketolase | alpha-D-Ribose 5-phosphate + D-xylulose 5-phosphate(2-) ⇌ Glyceraldehyde 3-phosphate + Sedoheptulose 7-phosphate | cytoplasm | 2.2.1.1 | 1198629.3.4211_42.peg | -
D-Glucono-1,5-lactone lactonohydrolase | Gluconolactone + H2O ⇌ D-gluconate + H+ | cytoplasm | 3.1.1.17 | WP_003114725.1 | -
gluconate 2-dehydrogenase (acceptor) | FAD + D-gluconate → 2-Dehydro-D-gluconate + FADH2 | cytoplasm | 1.1.99.3 | A542_RS0116245 or A542_RS0116240 or A542_RS0116250 | -
gluconokinase | ATP + D-gluconate → 6-Phospho-D-gluconate + ADP + H+ | cytoplasm | 2.7.1.12 | A542_RS0125915 or WP_003107130.1 or A542_RS0125915 or WP_003107130.1 | -
6-phosphogluconate dehydratase | 6-Phospho-D-gluconate → 2-Dehydro-3-deoxy-D-gluconate 6-phosphate + H2O | cytoplasm | 4.2.1.12 | 1198629.3.708_2.peg | -
2-dehydro-3-deoxy-phosphogluconate aldolase | 2-Dehydro-3-deoxy-D-gluconate 6-phosphate → Glyceraldehyde 3-phosphate + Pyruvate | cytoplasm | 4.1.2.14 | - | -
glucose 6-phosphate dehydrogenase | D-Glucose 6-phosphate + NADP+ → 6-phospho-D-glucono-1,5-lactone + H+ + NADPH | cytoplasm | - | WP_003113442.1 or A542_RS0119920 or WP_003096859.1 or A542_RS0103555 | -
6-Phosphogluconolactonase | 6-phospho-D-glucono-1,5-lactone + H2O → 6-Phospho-D-gluconate + H+ | cytoplasm | 3.1.1.31 | 1198629.3.722_31.peg | -
Glucose dehydrogenase (ubiquinone-8 as acceptor), periplasmatic | D-glucose [periplasm] + H2O [periplasm] + Ubiquinone-8 [cytoplasm] → D-gluconate [periplasm] + H+ [periplasm] + Ubiquinol-8 [cytoplasm] | several | - | - | -
Ribokinase | ATP + D-ribose → ADP + H+ + alpha-D-Ribose 5-phosphate | cytoplasm | 2.7.1.15 | WP_003113483.1 or A542_RS0127330 | -
Phosphoribosylpyrophosphate Synthetase | ATP + alpha-D-Ribose 5-phosphate ⇌ AMP + H+ + 5-Phospho-alpha-D-ribose 1-diphosphate | cytoplasm | 2.7.6.1 | WP_003099281.1 or A542_RS0127090 | -
Ribulose 5-Phosphate 3-Epimerase | D-ribulose 5-phosphate(2-) ⇌ D-xylulose 5-phosphate(2-) | cytoplasm | 5.1.3.1 | A542_RS0120590 or WP_019372493.1 or WP_003096184.1 or A542_RS0101895 | -
D-Xylulose 5-phosphate D-glyceraldehyde-3-phosphate-lyase | phosphate + D-xylulose 5-phosphate(2-) → Acetyl phosphate + Glyceraldehyde 3-phosphate + H2O | cytoplasm | 4.1.2.22 | A542_RS0110910 | -
Xylulokinase | ATP + D-xylulose → ADP + H+ + D-xylulose 5-phosphate(2-) | cytoplasm | 2.7.1.17 | A542_RS0126030 | -

Genes: A542_RS0116245, A542_RS0116240, A542_RS0116250, WP_003113483.1, A542_RS0127330, 1198629.3.708_2.peg, A542_RS0120865, WP_003114725.1, WP_003113442.1, A542_RS0119920, WP_003096859.1, A542_RS0103555, A542_RS0125915, WP_003107130.1, 1198629.3.722_31.peg, WP_003099281.1, A542_RS0127090, A542_RS0120590, WP_019372493.1, WP_003096184.1, A542_RS0101895, 1198629.3.1117_41.peg, WP_003102816.1, 1198629.3.4211_42.peg, A542_RS0110910, A542_RS0126030